Amino sugar and nucleotide sugar metabolism in Rickettsia canadensis str. CA410
Subsystem of Path2Models BMID000000140360, a genome-scale metabolic model of Rickettsia canadensis str. CA410. It holds 7 reactions and 5 genes.
The model assigns no subsystems; reactions are grouped by the KEGG pathway of their KEGG reaction, so a group may be only a fragment of its pathway. Arrows are two-way because the pipeline did not curate directions.

1. UDP-N-acetyl-D-glucosamine 2-epimerase (MNXR55977_i), EC 3.2.1.-, 3.2.1.183, 5.1.3.14
   H2O + UDP-N-acetyl-alpha-D-glucosamine(2-) ⇌ H(+) + UDP + N-acetyl-alpha-D-mannosamine  (intracellular)
   Genes: RCA_03465

2. D-mannose 6-phosphate 1,6-phosphomutase (MNXR4351_i), EC 5.4.2.8
   alpha-D-mannose 1-phosphate(2-) ⇌ D-mannopyranose 6-phosphate(2-)  (intracellular)
   Genes: RCA_02685

3. UDP-N-acetyl-D-glucosamine 2-epimerase (MNXR55976_i), EC 5.1.3.14
   UDP-N-acetyl-alpha-D-glucosamine(2-) ⇌ UDP-N-acetyl-alpha-D-mannosamine  (intracellular)
   Genes: RCA_03465

4. Phosphoenolpyruvate:UDP-N-acetyl-D-glucosamine 1-carboxyvinyl-transferase (MNXR55980_i), EC 2.5.1.7
   UDP-N-acetyl-alpha-D-glucosamine(2-) + phosphoenolpyruvate ⇌ UDP-N-acetyl-3-O-(1-carboxylatovinyl)-alpha-D-glucosamine + phosphate  (intracellular)
   Genes: RCA_01855

5. UDP-N-acetylmuramate:NADP+ oxidoreductase (MNXR56251_i), EC 1.1.1.158
   H(+) + NADH(2-) + UDP-N-acetyl-3-O-(1-carboxylatovinyl)-alpha-D-glucosamine ⇌ UDP-N-acetyl-alpha-D-muramate + NAD(+)  (intracellular)
   Genes: RCA_01350

6. UDP-glucose:NAD+ 6-oxidoreductase (MNXR24865_i), EC 1.1.1.22
   H2O + UDP-D-glucose(2-) + 2 NAD(+) ⇌ 3 H(+) + 2 NADH(2-) + UDP-alpha-D-glucuronate(3-)  (intracellular)
   Genes: RCA_04615

7. UDP-N-acetylmuramate:NADP+ oxidoreductase (MNXR55988_i), EC 1.1.1.158
   H(+) + UDP-N-acetyl-3-O-(1-carboxylatovinyl)-alpha-D-glucosamine + NADPH ⇌ NADP(+) + UDP-N-acetyl-alpha-D-muramate  (intracellular)
   Genes: RCA_01350

Genes: RCA_04615, RCA_03465, RCA_02685, RCA_01855, RCA_01350